Pathway: Butanoate metabolism - Picosynechococcus sp. PCC 73109
KEGG pathway syv00650
Organism: Picosynechococcus sp. PCC 73109 (Prokaryotes > Bacteria > Cyanobacteriota > Picosynechococcus)
Derived from the reference map by orthology, which does not show that the pathway is active here.
Only part of this genome's gene assignments is listed here.
Class: Metabolism > Carbohydrate metabolism

## Reactions
- Succinate semialdehyde => Succinate. Succinate semialdehyde + NAD+ + H2O <=> Succinate + NADH + H+ (R00713, EC 1.2.1.16). Catalysed by succinate-semialdehyde dehydrogenase / glutarate-semialdehyde dehydrogenase: AWQ23_13810.
- Succinate semialdehyde => Succinate. Succinate semialdehyde + NADP+ + H2O <=> Succinate + NADPH + H+ (R00714, EC 1.2.1.16, 1.2.1.79). Catalysed by succinate-semialdehyde dehydrogenase / glutarate-semialdehyde dehydrogenase: AWQ23_13810.
- Succinate <=> Fumarate. Quinone + Succinate <=> Hydroquinone + Fumarate (R02164, EC 1.3.5.1). Catalysed by succinate dehydrogenase flavoprotein subunit: AWQ23_12820; succinate dehydrogenase iron-sulfur subunit: AWQ23_05630; succinate dehydrogenase cytochrome b subunit: AWQ23_04340.
- Pyruvate => (S)-2-Acetolactate. (S)-2-Acetolactate + CO2 <=> 2 Pyruvate (R00226, EC 2.2.1.6). Catalysed by acetolactate synthase I/II/III large subunit: AWQ23_13805, AWQ23_13945; acetolactate synthase I/III small subunit: AWQ23_13460.
- Pyruvate => Acetyl-CoA. 2 Reduced ferredoxin + Acetyl-CoA + CO2 + 2 H+ <=> 2 Oxidized ferredoxin + Pyruvate + CoA (R01196, EC 1.2.7.1). Catalysed by pyruvate-ferredoxin/flavodoxin oxidoreductase: AWQ23_07400.
